PWY-8148 in an organism or community that the file does not name
Subsystem of GCA_000012845.1 (dienerlab/2026_strain_course), a genome-scale metabolic model of an organism or community that the file does not name. It holds 6 reactions and 1 gene.

1. ATP:NAD+ 2'-phosphotransferase (rxn00077_c0), EC 2.7.1.23
   ATP + NAD → H+ + ADP + NADP  (cytosol)
   Genes: CP000140_1_1570
   KEGG R00104; MetaNetX MNXR101882

2. NAD kinase (GTP) (rxn10056_c0), EC 2.7.1.23
   NAD + GTP → H+ + NADP + GDP  (cytosol)
   Genes: CP000140_1_1570

3. NAD kinase (dATP) (rxn10057_c0), EC 2.7.1.23
   NAD + dATP → H+ + NADP + dADP  (cytosol)
   Genes: CP000140_1_1570

4. NAD kinase (dGTP) (rxn10058_c0), EC 2.7.1.23
   NAD + dGTP → H+ + NADP + dGDP  (cytosol)
   Genes: CP000140_1_1570

5. NAD kinase (dCTP) (rxn10059_c0), EC 2.7.1.23
   NAD + dCTP → H+ + NADP + dCDP  (cytosol)
   Genes: CP000140_1_1570

6. NAD kinase (dTTP) (rxn10060_c0), EC 2.7.1.23
   NAD + TTP → H+ + NADP + dTDP  (cytosol)
   Genes: CP000140_1_1570